One subsystem of Aquificota (hariszaf/metabolic_toy_model), a genome-scale metabolic model of an organism or community that the file does not name: 34 reactions and 24 genes.
The model file names no subsystems; reactions are grouped by the subsystem or pathway that their identifiers have in BiGG, VMH, KEGG or MetaCyc, so a group may be only a fragment of its pathway.

1. ATP:CMP phosphotransferase, EC 2.7.4.14, 2.7.4.25
   ATP + CMP + H+ <=> ADP + CDP  (cytosol)
   Genes: AAC07867

2. 2'-Deoxycytidine diphosphate:oxidized-thioredoxin 2'-oxidoreductase, EC 1.17.4.1
   CDP + trdrd => H2O + dCDP + trdox  (cytosol)
   Genes: AAC07431 or AAC06460

3. ATP:dCDP phosphotransferase, EC 2.7.4.6
   ATP + dCDP <=> ADP + dCTP  (cytosol)
   Genes: AAC07481

4. dCTP aminohydrolase, EC 3.5.4.13
   H2O + H+ + dCTP => NH3 + dUTP  (cytosol)
   Genes: AAC07499

5. ATP:dUDP phosphotransferase, EC 2.7.4.6
   ATP + dUDP <=> ADP + dUTP  (cytosol)
   Genes: AAC07481

6. dUTP nucleotidohydrolase, EC 3.6.1.19, 3.6.1.23
   H2O + dUTP => PPi + 2 H+ + dUMP  (cytosol)
   Genes: AAC06559

7. ATP:dUMP phosphotransferase, EC 2.7.4.4, 2.7.4.9
   ATP + H+ + dUMP <=> ADP + dUDP  (cytosol)
   Genes: AAC07063

8. 2'-Deoxyuridine 5'-monophosphate phosphohydrolase, EC 3.1.3.5
   H2O + dUMP => Phosphate + Deoxyuridine  (cytosol)
   Genes: AAC06967 or AAC06967 or AAC06997

9. ATP:dCMP phosphotransferase, EC 2.7.4.14, 2.7.4.25
   ATP + H+ + dCMP <=> ADP + dCDP  (cytosol)
   Genes: AAC07867

10. NADPH:oxidized-thioredoxin oxidoreductase, EC 1.6.4.5, 1.8.1.9
   NADPH + H+ + trdox <=> NADP + trdrd  (cytosol)
   Genes: AAC06756

11. 2'-Deoxyuridine 5'-diphosphate:oxidized-thioredoxin 2'-oxidoreductase, EC 1.17.4.1
   UDP + trdrd => H2O + dUDP + trdox  (cytosol)
   Genes: AAC07431 or AAC06460

12. ATP:CDP phosphotransferase, EC 2.7.4.6
   ATP + CDP <=> ADP + CTP  (cytosol)
   Genes: AAC07481

13. CTP aminohydrolase, EC 3.5.4.13
   H2O + CTP + H+ => NH3 + UTP  (cytosol)
   Genes: AAC07499

14. Uridine triphosphate pyrophosphohydrolase, EC 3.6.1.19, 3.6.1.8
   H2O + UTP => PPi + 2 H+ + UMP  (cytosol)
   Genes: AAC06636

15. Uridine 5'-monophosphate phosphohydrolase, EC 3.1.3.5
   H2O + UMP => Phosphate + Uridine  (cytosol)
   Genes: AAC06967 or AAC06997

16. ATP:UMP phosphotransferase, EC 2.7.4.14, 2.7.4.22, 2.7.4.4
   ATP + H+ + UMP <=> ADP + UDP  (cytosol)
   Genes: AAC06882

17. UTP:L-glutamine amido-ligase (ADP-forming), EC 6.3.4.2
   H2O + ATP + L-Glutamine + UTP => ADP + Phosphate + L-Glutamate + CTP + 2 H+  (cytosol)
   Genes: AAC07314

18. CTP diphosphohydrolase (diphosphate-forming), EC 3.6.1.-, 3.6.1.65, 3.6.1.8
   H2O + CTP => PPi + CMP + 2 H+  (cytosol)
   Genes: AAC06636

19. UTP:ammonia ligase(ADP-forming), EC 6.3.4.2
   ATP + NH3 + UTP => ADP + Phosphate + CTP + 2 H+  (cytosol)
   Genes: AAC07314

20. ATP:UDP phosphotransferase, EC 2.7.4.6
   ATP + UDP <=> ADP + UTP  (cytosol)
   Genes: AAC07481

21. ATP:2'-deoxy-5-hydroxymethylcytidine-5'-diphosphate phosphotransferase, EC 2.7.4.6
   ATP + 2'-Deoxy-5-hydroxymethylcytidine-5'-diphosphate => ADP + 2'-Deoxy-5-hydroxymethylcytidine-5'-triphosphate  (cytosol)
   Genes: AAC07481

22. 2'-Deoxycytidine 5'-monophosphate phosphohydrolase, EC 3.1.3.-, 3.1.3.5
   H2O + dCMP => Phosphate + Deoxycytidine  (cytosol)
   Genes: AAC06967 or AAC06997

23. (S)-Dihydroorotate amidohydrolase, EC 3.5.2.3
   H2O + S-Dihydroorotate <=> H+ + N-Carbamoyl-L-aspartate  (cytosol)
   Genes: AAC06948

24. Cytidine-5'-monophosphate phosphohydrolase, EC 3.1.3.5, 3.1.3.91
   H2O + CMP => Phosphate + Cytidine  (cytosol)
   Genes: AAC06967 or AAC06997

25. Thymidylate 5'-phosphohydrolase, EC 3.1.3.35, 3.1.3.5
   H2O + dTMP => Phosphate + Thymidine  (cytosol)
   Genes: AAC06967 or AAC06997

26. UMP:diphosphate phospho-alpha-D-ribosyltransferase, EC 2.4.2.9
   Uracil + PRPP => PPi + H+ + UMP  (cytosol)
   Genes: AAC07880

27. P1,P4-bis(5'-uridyl)-tetraphosphate uridylohydrolase, EC 3.6.1.17
   H2O + UppppU => UTP + H+ + UMP  (cytosol)
   Genes: AAC06496

28. hydrogen-carbonate:L-glutamine amido-ligase (ADP-forming, carbamate-phosphorylating), EC 6.3.5.5
   H2O + 2 ATP + L-Glutamine + H2CO3 => 2 ADP + Phosphate + L-Glutamate + 2 H+ + Carbamoylphosphate  (cytosol)
   Genes: (AAC07203 or AAC07826) and AAC06674

29. Carbamoyl-phosphate:L-aspartate carbamoyltransferase, EC 2.1.3.2
   L-Aspartate + Carbamoylphosphate => Phosphate + H+ + N-Carbamoyl-L-aspartate  (cytosol)
   Genes: AAC06675

30. (S)-dihydroorotate:NAD+ oxidoreductase, EC 1.3.1.14, 1.3.3.2
   NAD + S-Dihydroorotate <=> NADH + H+ + Orotate  (cytosol)
   Genes: AAC07287 or AAC06426

31. Orotidine-5'-phosphate:diphosphate phospho-alpha-D-ribosyl-transferase, EC 2.4.2.10
   PRPP + Orotate => PPi + H+ + Orotidylic acid  (cytosol)
   Genes: AAC07702

32. orotidine-5'-phosphate carboxy-lyase (UMP-forming), EC 4.1.1.23
   H+ + Orotidylic acid => CO2 + UMP  (cytosol)
   Genes: AAC07482

33. ATP:dTMP phosphotransferase, EC 2.7.4.12, 2.7.4.13, 2.7.4.9
   ATP + H+ + dTMP <=> ADP + dTDP  (cytosol)
   Genes: AAC07063

34. ATP:dTDP phosphotransferase, EC 2.7.4.6
   ATP + dTDP <=> ADP + TTP  (cytosol)
   Genes: AAC07481

Genes: AAC07867, AAC07481, AAC06967, AAC06997, AAC07482, AAC07702, AAC06948, AAC06636, AAC07880, AAC07314, AAC06675, AAC06496, AAC07499, AAC07203, AAC07826, AAC06674, AAC07287, AAC06426, AAC07063, AAC07431, AAC06460, AAC06882, AAC06559, AAC06756

Subsystem: Pyrimidine metabolism